A KEGG organism pathway
Organism: Naegleria gruberi (Eukaryotes > Protists > Heterolobosea > Tetramitia) (part 4 of 7)
Derived from the reference map by orthology, which does not show that the pathway is active here.

Further reactions
  OPC8-CoA <=> trans-2-Enoyl-OPC8-CoA. OPC8-CoA + FAD <=> trans-2-Enoyl-OPC8-CoA + FADH2 (R07888, EC 1.3.3.6). Catalysed by acyl-CoA oxidase: NAEGRDRAFT_33525, NAEGRDRAFT_44734, NAEGRDRAFT_58461, NAEGRDRAFT_79487, NAEGRDRAFT_80281, NAEGRDRAFT_81061, NAEGRDRAFT_81478.
  3-Oxo-OPC8-CoA <=> OPC6-CoA. OPC6-CoA + Acetyl-CoA <=> CoA + 3-Oxo-OPC8-CoA (R07891, EC 2.3.1.16). Catalysed by acetyl-CoA acyltransferase: NAEGRDRAFT_60894.
  OPC6-CoA <=> trans-2-Enoyl-OPC6-CoA. OPC6-CoA + FAD <=> trans-2-Enoyl-OPC6-CoA + FADH2 (R07892, EC 1.3.3.6). Catalysed by acyl-CoA oxidase: NAEGRDRAFT_33525, NAEGRDRAFT_44734, NAEGRDRAFT_58461, NAEGRDRAFT_79487, NAEGRDRAFT_80281, NAEGRDRAFT_81061, NAEGRDRAFT_81478.
  3-Oxo-OPC6-CoA <=> OPC4-CoA. OPC4-CoA + Acetyl-CoA <=> CoA + 3-Oxo-OPC6-CoA (R07895, EC 2.3.1.16). Catalysed by acetyl-CoA acyltransferase: NAEGRDRAFT_60894.
  OPC4-CoA <=> trans-2-Enoyl-OPC4-CoA. OPC4-CoA + FAD <=> trans-2-Enoyl-OPC4-CoA + FADH2 (R07896, EC 1.3.3.6). Catalysed by acyl-CoA oxidase: NAEGRDRAFT_33525, NAEGRDRAFT_44734, NAEGRDRAFT_58461, NAEGRDRAFT_79487, NAEGRDRAFT_80281, NAEGRDRAFT_81061, NAEGRDRAFT_81478.
  3-Oxo-OPC4-CoA <=> (+)-7-Isojasmonic acid CoA. (+)-7-Isojasmonic acid CoA + Acetyl-CoA <=> CoA + 3-Oxo-OPC4-CoA (R07899, EC 2.3.1.16). Catalysed by acetyl-CoA acyltransferase: NAEGRDRAFT_60894.
  Pyruvate <=> Oxaloacetate. ATP + Pyruvate + HCO3- <=> ADP + Orthophosphate + Oxaloacetate (R00344, EC 6.4.1.1). Catalysed by pyruvate carboxylase: NAEGRDRAFT_82148.
  2-Oxoglutarate <=> L-Glutamate. L-Glutamate + NADP+ + H2O <=> 2-Oxoglutarate + Ammonia + NADPH + H+ (R00248, EC 1.4.1.3). Catalysed by glutamate dehydrogenase (NAD(P)+): NAEGRDRAFT_37816.
  D-Erythrose 4-phosphate + Glycerone phosphate <=> Sedoheptulose 1,7-bisphosphate. Sedoheptulose 1,7-bisphosphate <=> Glycerone phosphate + D-Erythrose 4-phosphate (R01829, EC 4.1.2.13). Catalysed by fructose-bisphosphate aldolase, class I: NAEGRDRAFT_56383.
  1-(5'-Phosphoribosyl)-5-amino-4-(N-succinocarboxamide)-imidazole <=> 1-(5'-Phosphoribosyl)-5-amino-4-imidazolecarboxamide. 1-(5'-Phosphoribosyl)-5-amino-4-(N-succinocarboxamide)-imidazole <=> Fumarate + 1-(5'-Phosphoribosyl)-5-amino-4-imidazolecarboxamide (R04559, EC 4.3.2.2). Catalysed by adenylosuccinate lyase: NAEGRDRAFT_51920.
  Isopentenyl phosphate <=> Isopentenyl diphosphate. ATP + Isopentenyl phosphate <=> ADP + Isopentenyl diphosphate (R10093, EC 2.7.4.26). Catalysed by isopentenyl phosphate kinase: NAEGRDRAFT_61783.
  3-Methyl-2-oxobutanoic acid <=> L-Valine. L-Valine + 2-Oxoglutarate <=> 3-Methyl-2-oxobutanoic acid + L-Glutamate (R01214, EC 2.6.1.42). Catalysed by branched-chain amino acid aminotransferase: NAEGRDRAFT_36203.
  (S)-3-Methyl-2-oxopentanoic acid <=> L-Isoleucine. L-Isoleucine + 2-Oxoglutarate <=> (S)-3-Methyl-2-oxopentanoic acid + L-Glutamate (R02199, EC 2.6.1.42). Catalysed by branched-chain amino acid aminotransferase: NAEGRDRAFT_36203.
  L-Glutamate <=> L-Glutamyl-tRNA(Glu). tRNA(Glu) + L-Glutamate + ATP <=> L-Glutamyl-tRNA(Glu) + Diphosphate + AMP (R05578, EC 6.1.1.17). Catalysed by glutamyl-tRNA synthetase: NAEGRDRAFT_1251, NAEGRDRAFT_58225.
  2-Phosphoglycolate <=> Glycolate. 2-Phosphoglycolate + H2O <=> Glycolate + Orthophosphate (R01334, EC 3.1.3.18). Catalysed by phosphoglycolate phosphatase: NAEGRDRAFT_3162.
  Glyoxylate + L-Glutamate <=> 2-Oxoglutarate + Glycine. Glycine + 2-Oxoglutarate <=> Glyoxylate + L-Glutamate (R00372, EC 2.6.1.44). Catalysed by alanine-glyoxylate transaminase / (R)-3-amino-2-methylpropionate-pyruvate transaminase: NAEGRDRAFT_82452.
  Glyoxylate <=> Glycine. L-Alanine + Glyoxylate <=> Pyruvate + Glycine (R00369, EC 2.6.1.44). Catalysed by alanine-glyoxylate transaminase / (R)-3-amino-2-methylpropionate-pyruvate transaminase: NAEGRDRAFT_82452.
  Malonyl-[acp] methyl ester <=> 3-Ketoglutaryl-[acp] methyl ester. Malonyl-[acp] methyl ester + Malonyl-[acyl-carrier protein] <=> 3-Ketoglutaryl-[acp] methyl ester + CO2 + Acyl-carrier protein (R10115, EC 2.3.1.179). Catalysed by 3-oxoacyl-[acyl-carrier-protein] synthase II: NAEGRDRAFT_70689.
  Glutaryl-[acp] methyl ester <=> 3-Ketopimeloyl-[acp] methyl ester. Glutaryl-[acp] methyl ester + Malonyl-[acyl-carrier protein] <=> 3-Ketopimeloyl-[acp] methyl ester + CO2 + Acyl-carrier protein (R10119, EC 2.3.1.179). Catalysed by 3-oxoacyl-[acyl-carrier-protein] synthase II: NAEGRDRAFT_70689.
  Uridine <=> alpha-D-Ribose 1-phosphate. Uridine + Orthophosphate <=> Uracil + alpha-D-Ribose 1-phosphate (R01876, EC 2.4.2.3). Catalysed by uridine phosphorylase: NAEGRDRAFT_45426.
  Riboflavin <=> FMN. ATP + Riboflavin <=> ADP + FMN (R00549, EC 2.7.1.26). Catalysed by riboflavin kinase: NAEGRDRAFT_61545.
  4-Amino-5-hydroxymethyl-2-methylpyrimidine diphosphate + 2-(2-Carboxy-4-methylthiazol-5-yl)ethyl phosphate <=> Thiamin monophosphate. 4-Amino-5-hydroxymethyl-2-methylpyrimidine diphosphate + 2-(2-Carboxy-4-methylthiazol-5-yl)ethyl phosphate <=> Thiamin monophosphate + Diphosphate + CO2 (R10712, EC 2.5.1.3). Catalysed by thiamine-phosphate diphosphorylase / hydroxyethylthiazole kinase: NAEGRDRAFT_78019.
  4-Hydroxybenzoate + all-trans-Polyprenyl diphosphate <=> 4-Hydroxy-3-polyprenylbenzoate. all-trans-Polyprenyl diphosphate + 4-Hydroxybenzoate <=> 4-Hydroxy-3-polyprenylbenzoate + Diphosphate (R05000, EC 2.5.1.39). Catalysed by 4-hydroxybenzoate polyprenyltransferase: NAEGRDRAFT_29145.
  2-Methoxy-6-all-trans-polyprenyl-1,4-benzoquinol <=> 5-Methoxy-2-methyl-3-(all-trans-polyprenyl)benzene-1,4-diol. S-Adenosyl-L-methionine + 2-Methoxy-6-all-trans-polyprenyl-1,4-benzoquinol <=> S-Adenosyl-L-homocysteine + 5-Methoxy-2-methyl-3-(all-trans-polyprenyl)benzene-1,4-diol (R09737, EC 2.1.1.201). Catalysed by 2-methoxy-6-polyprenyl-1,4-benzoquinol methylase: NAEGRDRAFT_36765.
  5-Methoxy-2-methyl-3-(all-trans-polyprenyl)benzene-1,4-diol <=> 3-Demethylubiquinol. 5-Methoxy-2-methyl-3-(all-trans-polyprenyl)benzene-1,4-diol + Reduced acceptor + Oxygen <=> 3-Demethylubiquinol + Acceptor + H2O (R12067, EC 1.14.99.60). Catalysed by 3-demethoxyubiquinol 3-hydroxylase: NAEGRDRAFT_61151.
  LL-2,6-Diaminoheptanedioate <=> meso-2,6-Diaminoheptanedioate (R02735, EC 5.1.1.7). Catalysed by diaminopimelate epimerase: NAEGRDRAFT_67790.
  D-Xylulose <=> D-Xylulose 5-phosphate. ATP + D-Xylulose <=> ADP + D-Xylulose 5-phosphate (R01639, EC 2.7.1.17). Catalysed by xylulokinase: NAEGRDRAFT_31853.
  O-Succinyl-L-homoserine <=> L-Cystathionine. O-Succinyl-L-homoserine + L-Cysteine <=> L-Cystathionine + Succinate (R03260, EC 2.5.1.48). Catalysed by cystathionine gamma-synthase: NAEGRDRAFT_2186.
  L-Cystathionine <=> L-Homocysteine. L-Cystathionine + H2O <=> L-Homocysteine + Ammonia + Pyruvate (R01286, EC 4.4.1.13). Catalysed by kynurenine---oxoglutarate transaminase / cysteine-S-conjugate beta-lyase / glutamine---phenylpyruvate transaminase: NAEGRDRAFT_32036.
  L-Homocysteine <=> L-Methionine. 5-Methyltetrahydrofolate + L-Homocysteine <=> Tetrahydrofolate + L-Methionine (R00946, EC 2.1.1.13). Catalysed by 5-methyltetrahydrofolate--homocysteine methyltransferase: NAEGRDRAFT_34723.
  Cob(II)yrinate a,c diamide <=> Adenosyl cobyrinate a,c diamide. 2 ATP + 2 Cob(II)yrinate a,c diamide + [Reduced NADPH---hemoprotein reductase] <=> 2 Triphosphate + 2 Adenosyl cobyrinate a,c diamide + [Oxidized NADPH---hemoprotein reductase] (R12184, EC 2.5.1.17). Catalysed by cob(I)alamin adenosyltransferase: NAEGRDRAFT_31057.
  (GlcNAc)3 (Man)5 (Asn)1 <=> (GlcNAc)3 (Man)3 (Asn)1. G00013 + 2 H2O <=> G00014 + 2 alpha-D-Mannose (R05984, EC 3.2.1.114). Catalysed by alpha-mannosidase II: NAEGRDRAFT_57722.
  (3S)-3-Hydroxyadipyl-CoA <=> 3-Oxoadipyl-CoA. (3S)-3-Hydroxyadipyl-CoA + NAD+ <=> 3-Oxoadipyl-CoA + NADH + H+ (R06941, EC 1.1.1.157). Catalysed by 3-hydroxybutyryl-CoA dehydrogenase: NAEGRDRAFT_38363.
  3-Oxoadipyl-CoA <=> Succinyl-CoA. Succinyl-CoA + Acetyl-CoA <=> CoA + 3-Oxoadipyl-CoA (R00829, EC 2.3.1.16). Catalysed by acetyl-CoA acyltransferase: NAEGRDRAFT_60894.
  3-Methoxy-4-hydroxy-5-polyprenylbenzoate <=> 2-Polyprenyl-6-methoxyphenol. 3-Methoxy-4-hydroxy-5-polyprenylbenzoate <=> 2-Polyprenyl-6-methoxyphenol + CO2 (R08772, EC 4.1.1.130). Catalysed by 4-hydroxy-3-methoxy-5-polyprenylbenzoate decarboxylase: NAEGRDRAFT_60686.
  2-Polyprenyl-3-methyl-6-methoxy-1,4-benzoquinone <=> 2-Polyprenyl-3-methyl-5-hydroxy-6-methoxy-1,4-benzoquinone. 2-Polyprenyl-3-methyl-6-methoxy-1,4-benzoquinone + NADH + Oxygen <=> 2-Polyprenyl-3-methyl-5-hydroxy-6-methoxy-1,4-benzoquinone + NAD+ + H2O (R13408, EC 1.14.13.253). Catalysed by 3-demethoxyubiquinone 3-hydroxylase (NADH): NAEGRDRAFT_61151.
  Oxaloacetate <=> Phosphoenolpyruvate. ATP + Oxaloacetate <=> ADP + Phosphoenolpyruvate + CO2 (R00341, EC 4.1.1.49). Catalysed by phosphoenolpyruvate carboxykinase (ATP): NAEGRDRAFT_38463.
  (6Z,9Z,12Z,15Z,18Z,21Z)-Tetracosahexaenoyl-CoA => (2E,6Z,9Z,12Z,15Z,18Z,21Z)-Tetracosaheptaenoyl-CoA. (6Z,9Z,12Z,15Z,18Z,21Z)-Tetracosahexaenoyl-CoA + Oxygen <=> (2E,6Z,9Z,12Z,15Z,18Z,21Z)-Tetracosaheptaenoyl-CoA + Hydrogen peroxide (R07934, EC 1.3.3.6). Catalysed by acyl-CoA oxidase: NAEGRDRAFT_33525, NAEGRDRAFT_44734, NAEGRDRAFT_58461, NAEGRDRAFT_79487, NAEGRDRAFT_80281, NAEGRDRAFT_81061, NAEGRDRAFT_81478.
  (6Z,9Z,12Z,15Z,18Z)-Tetracosapentaenoyl-CoA => (2E,6Z,9Z,12Z,15Z,18Z)-Tetracosahexaenoyl-CoA. (6Z,9Z,12Z,15Z,18Z)-Tetracosapentaenoyl-CoA + Oxygen <=> (2E,6Z,9Z,12Z,15Z,18Z)-Tetracosahexaenoyl-CoA + Hydrogen peroxide (R07950, EC 1.3.3.6). Catalysed by acyl-CoA oxidase: NAEGRDRAFT_33525, NAEGRDRAFT_44734, NAEGRDRAFT_58461, NAEGRDRAFT_79487, NAEGRDRAFT_80281, NAEGRDRAFT_81061, NAEGRDRAFT_81478.
  (R)-4'-Phosphopantothenoyl-L-cysteine <=> Pantetheine 4'-phosphate. (R)-4'-Phosphopantothenoyl-L-cysteine <=> Pantetheine 4'-phosphate + CO2 (R03269, EC 4.1.1.36). Catalysed by phosphopantothenoylcysteine decarboxylase: NAEGRDRAFT_33695.
  Acetate <=> Acetyl-CoA. ATP + Acetate + CoA <=> AMP + Diphosphate + Acetyl-CoA (R00235, EC 6.2.1.1). Catalysed by acetyl-CoA synthetase: NAEGRDRAFT_35145.
  2-Amino-3-carboxymuconate semialdehyde <=> 2-Aminomuconate semialdehyde. 2-Amino-3-carboxymuconate semialdehyde <=> 2-Aminomuconate semialdehyde + CO2 (R04323, EC 4.1.1.45). Catalysed by aminocarboxymuconate-semialdehyde decarboxylase: NAEGRDRAFT_81621.
  5,10-Methylenetetrahydrofolate <=> 5-Methyltetrahydrofolate. 5-Methyltetrahydrofolate + NAD+ <=> 5,10-Methylenetetrahydrofolate + NADH + H+ (R07168, EC 1.5.1.54). Catalysed by methylenetetrahydrofolate reductase (NADH): NAEGRDRAFT_35291.
  2-Oxo-3-hydroxy-4-phosphobutanoate <=> O-Phospho-4-hydroxy-L-threonine. O-Phospho-4-hydroxy-L-threonine + 2-Oxoglutarate <=> 2-Oxo-3-hydroxy-4-phosphobutanoate + L-Glutamate (R05085, EC 2.6.1.52). Catalysed by phosphoserine aminotransferase: NAEGRDRAFT_80405.
  Pyridoxine phosphate <=> Pyridoxal phosphate. Pyridoxine phosphate + Oxygen <=> Hydrogen peroxide + Pyridoxal phosphate (R00278, EC 1.4.3.5). Catalysed by pyridoxamine 5'-phosphate oxidase: NAEGRDRAFT_3790.
  Thiamin monophosphate <=> Thiamine. Thiamin monophosphate + H2O <=> Thiamine + Orthophosphate (R02135, EC 3.1.3.1, 3.1.3.2). Catalysed by alkaline phosphatase: NAEGRDRAFT_69293; low molecular weight phosphotyrosine protein phosphatase: NAEGRDRAFT_72814.
  L-Tryptophan <=> Tryptamine. L-Tryptophan <=> Tryptamine + CO2 (R00685, EC 4.1.1.105, 4.1.1.28). Catalysed by aromatic-L-amino-acid/L-tryptophan decarboxylase: NAEGRDRAFT_70090.
  2-trans,6-trans-Farnesal <=> Farnesoic acid. 2-trans,6-trans-Farnesal + NAD+ + H2O <=> Farnesoic acid + NADH + H+ (R08146, EC 1.2.1.3). Catalysed by aldehyde dehydrogenase (NAD+): NAEGRDRAFT_39494, NAEGRDRAFT_44855, NAEGRDRAFT_77543, NAEGRDRAFT_81202.
  (S)-Dihydroorotate <=> Orotate. (S)-Dihydroorotate + Quinone <=> Orotate + Hydroquinone (R01868, EC 1.3.5.2). Catalysed by dihydroorotate dehydrogenase: NAEGRDRAFT_45450.
  Orotate + 5-Phospho-alpha-D-ribose 1-diphosphate <=> Orotidine 5'-phosphate. Orotidine 5'-phosphate + Diphosphate <=> Orotate + 5-Phospho-alpha-D-ribose 1-diphosphate (R01870, EC 2.4.2.10). Catalysed by uridine monophosphate synthetase: NAEGRDRAFT_82737.
  Orotidine 5'-phosphate <=> UMP. Orotidine 5'-phosphate <=> UMP + CO2 (R00965, EC 4.1.1.23). Catalysed by uridine monophosphate synthetase: NAEGRDRAFT_82737.
  Urate <=> 5-Hydroxyisourate. Urate + Oxygen + H2O <=> 5-Hydroxyisourate + Hydrogen peroxide (R02106, EC 1.7.3.3). Catalysed by urate oxidase: NAEGRDRAFT_80401.
  (Gal)1 (GlcNAc)2 (S)1 <=> (Gal)1 (GlcNAc)1 (S)1. G13074 + H2O <=> G01391 + N-Acetyl-D-glucosamine (R07809, EC 3.2.1.52). Catalysed by hexosaminidase: NAEGRDRAFT_64295, NAEGRDRAFT_70491, NAEGRDRAFT_78191.
  (Gal)1 (GlcNAc)2 (S)2 <=> (Gal)1 (GlcNAc)1 (S)1. G13073 + H2O <=> G01391 + N-Acetyl-D-glucosamine 6-sulfate (R07810, EC 3.2.1.52). Catalysed by hexosaminidase: NAEGRDRAFT_64295, NAEGRDRAFT_70491, NAEGRDRAFT_78191.
  L-Cystathionine <=> L-Cysteine. L-Cystathionine + H2O <=> L-Cysteine + Ammonia + 2-Oxobutanoate (R01001, EC 4.4.1.1). Catalysed by cystathionine gamma-lyase: NAEGRDRAFT_55676.
  L-Tyrosine <=> Tyramine. L-Tyrosine <=> Tyramine + CO2 (R00736, EC 4.1.1.28). Catalysed by aromatic-L-amino-acid/L-tryptophan decarboxylase: NAEGRDRAFT_70090.
  Ammonia <=> L-Glutamine. ATP + L-Glutamate + Ammonia <=> ADP + Orthophosphate + L-Glutamine (R00253, EC 6.3.1.2). Catalysed by glutamine synthetase: NAEGRDRAFT_82922.
  (2R)-3-Sulfolactate <=> 3-Sulfopyruvate. (2R)-3-Sulfolactate + NAD+ <=> 3-Sulfopyruvate + NADH + H+ (R07136, EC 1.1.1.37). Catalysed by malate dehydrogenase: NAEGRDRAFT_60960, NAEGRDRAFT_77259; malate dehydrogenase: NAEGRDRAFT_83065.
  N-Acetylornithine <=> L-Ornithine. N-Acetylornithine + H2O <=> Acetate + L-Ornithine (R00669, EC 3.5.1.14). Catalysed by aminoacylase: NAEGRDRAFT_77264, NAEGRDRAFT_81120.
  (R)-Pantoate + beta-Alanine <=> Pantothenate. ATP + (R)-Pantoate + beta-Alanine <=> AMP + Diphosphate + Pantothenate (R02473, EC 6.3.2.1). Catalysed by pantoate--beta-alanine ligase: NAEGRDRAFT_81894.
  Pantothenate <=> D-4'-Phosphopantothenate. ATP + Pantothenate <=> ADP + D-4'-Phosphopantothenate (R03018, EC 2.7.1.33). Catalysed by type II pantothenate kinase: NAEGRDRAFT_71559.
  Sarcosine <=> Glycine. Sarcosine + H2O + Oxygen <=> Glycine + Formaldehyde + Hydrogen peroxide (R00610, EC 1.5.3.1). Catalysed by sarcosine oxidase / L-pipecolate oxidase: NAEGRDRAFT_69365.
  3-Aminopropanal <=> beta-Alanine. 3-Aminopropanal + NAD+ + H2O <=> beta-Alanine + NADH + H+ (R00904, EC 1.2.1.3). Catalysed by aldehyde dehydrogenase (NAD+): NAEGRDRAFT_39494, NAEGRDRAFT_44855, NAEGRDRAFT_77543, NAEGRDRAFT_81202; aldehyde dehydrogenase family 7 member A1: NAEGRDRAFT_35633.
  S-(Hercyn-2-yl)-L-cysteine S-oxide <=> Ergothioneine. S-(Hercyn-2-yl)-L-cysteine S-oxide + Reduced acceptor <=> Ergothioneine + Pyruvate + Ammonia + Acceptor (R11023, EC 4.4.1.36). Catalysed by hercynylcysteine S-oxide lyase: NAEGRDRAFT_33363.
  N-Acetyl-alpha-D-galactosamine 1-phosphate <=> UDP-N-acetyl-D-galactosamine. UTP + N-Acetyl-alpha-D-galactosamine 1-phosphate <=> Diphosphate + UDP-N-acetyl-D-galactosamine (R10183, EC 2.7.7.83). Catalysed by UDP-N-acetylglucosamine/UDP-N-acetylgalactosamine diphosphorylase: NAEGRDRAFT_29020.
  5-Hydroxy-L-tryptophan <=> Serotonin. 5-Hydroxy-L-tryptophan <=> Serotonin + CO2 (R02701, EC 4.1.1.28). Catalysed by aromatic-L-amino-acid/L-tryptophan decarboxylase: NAEGRDRAFT_70090.
  3,4-Dihydroxy-L-phenylalanine <=> Dopamine. 3,4-Dihydroxy-L-phenylalanine <=> Dopamine + CO2 (R02080, EC 4.1.1.28). Catalysed by aromatic-L-amino-acid/L-tryptophan decarboxylase: NAEGRDRAFT_70090.
  (S)-Malate <=> Pyruvate + CO2. (S)-Malate + NADP+ <=> Pyruvate + CO2 + NADPH + H+ (R00216, EC 1.1.1.40). Catalysed by malate dehydrogenase (oxaloacetate-decarboxylating)(NADP+): NAEGRDRAFT_59395.
  Sulfite <=> Hydrogen sulfide. Hydrogen sulfide + 3 NADP+ + 3 H2O <=> Sulfite + 3 NADPH + 3 H+ (R00858, EC 1.8.1.2). Catalysed by sulfite reductase (NADPH) flavoprotein alpha-component: NAEGRDRAFT_69213.
  2,5-Dioxopentanoate <=> 2-Oxoglutarate. 2,5-Dioxopentanoate + NADP+ + H2O <=> 2-Oxoglutarate + NADPH + H+ (R00264, EC 1.2.1.3). Catalysed by aldehyde dehydrogenase (NAD+): NAEGRDRAFT_39494, NAEGRDRAFT_44855, NAEGRDRAFT_77543, NAEGRDRAFT_81202.
  5-(2-Hydroxyethyl)-4-methylthiazole <=> 4-Methyl-5-(2-phosphooxyethyl)thiazole. ATP + 5-(2-Hydroxyethyl)-4-methylthiazole <=> ADP + 4-Methyl-5-(2-phosphooxyethyl)thiazole (R04448, EC 2.7.1.50). Catalysed by thiamine-phosphate diphosphorylase / hydroxyethylthiazole kinase: NAEGRDRAFT_78019.
  4-Amino-5-hydroxymethyl-2-methylpyrimidine diphosphate + 4-Methyl-5-(2-phosphooxyethyl)thiazole <=> Thiamin monophosphate. 4-Amino-5-hydroxymethyl-2-methylpyrimidine diphosphate + 4-Methyl-5-(2-phosphooxyethyl)thiazole <=> Diphosphate + Thiamin monophosphate (R03223, EC 2.5.1.3). Catalysed by thiamine-phosphate diphosphorylase / hydroxyethylthiazole kinase: NAEGRDRAFT_78019.
  Phenylpyruvate <=> L-Phenylalanine. L-Phenylalanine + 2-Oxoglutarate <=> Phenylpyruvate + L-Glutamate (R00694, EC 2.6.1.1, 2.6.1.5). Catalysed by tyrosine aminotransferase: NAEGRDRAFT_56385; aspartate aminotransferase, cytoplasmic: NAEGRDRAFT_83004; aspartate aminotransferase, mitochondrial: NAEGRDRAFT_82879.
  4-Aminobutanoate <=> Succinate semialdehyde. 4-Aminobutanoate + 2-Oxoglutarate <=> Succinate semialdehyde + L-Glutamate (R01648, EC 2.6.1.19). Catalysed by 4-aminobutyrate aminotransferase / (S)-3-amino-2-methylpropionate transaminase: NAEGRDRAFT_37208.
  S-Adenosyl-L-methionine <=> 1-Aminocyclopropane-1-carboxylate. S-Adenosyl-L-methionine <=> 1-Aminocyclopropane-1-carboxylate + 5'-Methylthioadenosine (R00179, EC 4.4.1.14). Catalysed by 1-aminocyclopropane-1-carboxylate synthase 1/2/6: NAEGRDRAFT_77215.
  1-Acylglycerol <=> Glycerol. 1-Acylglycerol + H2O <=> Glycerol + Fatty acid (R01351, EC 3.1.1.23). Catalysed by acylglycerol lipase: NAEGRDRAFT_66550.
  Choline phosphate <=> CDP-choline. CTP + Choline phosphate <=> Diphosphate + CDP-choline (R01890, EC 2.7.7.15). Catalysed by choline-phosphate cytidylyltransferase: NAEGRDRAFT_3398.
  L-Glutamate 5-semialdehyde <=> L-Glutamate. L-Glutamate 5-semialdehyde + NADP+ + H2O <=> L-Glutamate + NADPH + H+ (R13148, EC 1.2.1.88). Catalysed by 1-pyrroline-5-carboxylate dehydrogenase: NAEGRDRAFT_32733.
  UDP-glucuronate <=> UDP-D-xylose. UDP-glucuronate <=> UDP-D-xylose + CO2 (R01384, EC 4.1.1.35). Catalysed by UDP-glucuronate decarboxylase: NAEGRDRAFT_35931.
  N-Acetyl-D-glucosamine <=> N-Acetyl-D-glucosamine 6-phosphate. ATP + N-Acetyl-D-glucosamine <=> ADP + N-Acetyl-D-glucosamine 6-phosphate (R01201, EC 2.7.1.59). Catalysed by N-acetylglucosamine kinase: NAEGRDRAFT_71281.
  O-Acetyl-L-serine + Hydrogen sulfide <=> L-Cysteine. O-Acetyl-L-serine + Hydrogen sulfide <=> L-Cysteine + Acetate (R00897, EC 2.5.1.47). Catalysed by cysteine synthase: NAEGRDRAFT_83267.
  Betaine aldehyde <=> Betaine. Betaine aldehyde + NAD+ + H2O <=> Betaine + NADH + 2 H+ (R02565, EC 1.2.1.8). Catalysed by betaine-aldehyde dehydrogenase: NAEGRDRAFT_55553; aldehyde dehydrogenase family 7 member A1: NAEGRDRAFT_35633.
  Betaine aldehyde <=> Betaine. Betaine aldehyde + NADP+ + H2O <=> Betaine + NADPH + 2 H+ (R02566, EC 1.2.1.8). Catalysed by betaine-aldehyde dehydrogenase: NAEGRDRAFT_55553; aldehyde dehydrogenase family 7 member A1: NAEGRDRAFT_35633.
  D-Glucose 1-phosphate <=> D-Glucose 6-phosphate (R08639, EC 5.4.2.2). Catalysed by phosphoglucomutase: NAEGRDRAFT_39110, NAEGRDRAFT_82954.
  Hexadecanoic acid <=> Palmitoyl-CoA. ATP + Hexadecanoic acid + CoA <=> AMP + Palmitoyl-CoA + Diphosphate (R01280, EC 6.2.1.3). Catalysed by long-chain-fatty-acid---CoA ligase: NAEGRDRAFT_32648, NAEGRDRAFT_32809, NAEGRDRAFT_34114, NAEGRDRAFT_39060, NAEGRDRAFT_39155, NAEGRDRAFT_78419.
  Ubiquinone + NADH + H+ => Ubiquinol + NAD+. Ubiquinone + NADH + H+ + 4 H+ <=> Ubiquinol + NAD+ + 4 H+ (R11945, EC 7.1.1.2). Catalysed by NADH dehydrogenase (ubiquinone) Fe-S protein 7: NAEGRDRAFT_30514, NAEGRDRAFT_33757; NADH dehydrogenase (ubiquinone) flavoprotein 1: NAEGRDRAFT_58165; NADH dehydrogenase (ubiquinone) flavoprotein 2: NAEGRDRAFT_69707.
  Ubiquinone + Succinate <=> Ubiquinol + Fumarate (R13223, EC 1.3.5.1). Catalysed by succinate dehydrogenase (ubiquinone) flavoprotein subunit: NAEGRDRAFT_83231.
  (Glc)3 (GlcNAc)2 (Man)9 (PP-Dol)1 + Protein asparagine <=> Dolichyl diphosphate + (Glc)3 (GlcNAc)2 (Man)9 (Asn)1. Protein asparagine + G00008 <=> Dolichyl diphosphate + G00009 (R05976, EC 2.4.99.18). Catalysed by dolichyl-diphosphooligosaccharide---protein glycosyltransferase: NAEGRDRAFT_82281; dolichyl-diphosphooligosaccharide---protein glycosyltransferase subunit 1 (ribophorin I): NAEGRDRAFT_78171; dolichyl-diphosphooligosaccharide---protein glycosyltransferase subunit 2 (ribophorin II): NAEGRDRAFT_78192; dolichyl-diphosphooligosaccharide---protein glycosyltransferase subunit DAD1/OST2: NAEGRDRAFT_67330; dolichyl-diphosphooligosaccharide---protein glycosyltransferase subunit DDOST/WBP1: NAEGRDRAFT_80524.
  D-Ribose 5-phosphate + D-Glyceraldehyde 3-phosphate + L-Glutamine <=> Pyridoxal phosphate. D-Ribose 5-phosphate + D-Glyceraldehyde 3-phosphate + L-Glutamine <=> Pyridoxal phosphate + L-Glutamate + 3 H2O + Orthophosphate (R10089, EC 4.3.3.6). Catalysed by pyridoxal 5'-phosphate synthase pdxS subunit: NAEGRDRAFT_80061.
  Malonyl-[acyl-carrier protein] + Hexadecanoyl-[acp] <=> 3-Oxostearoyl-[acp]. Hexadecanoyl-[acp] + Malonyl-[acyl-carrier protein] <=> 3-Oxostearoyl-[acp] + Acyl-carrier protein + CO2 (R07762, EC 2.3.1.179). Catalysed by 3-oxoacyl-[acyl-carrier-protein] synthase II: NAEGRDRAFT_70689.
  Octanoic acid <=> [Lipoyl-carrier protein E2]-N6-octanoyl-L-lysine. ATP + Octanoic acid + Lipoyl-carrier protein E2 <=> [Lipoyl-carrier protein E2]-N6-octanoyl-L-lysine + AMP + Diphosphate (R12429, EC 6.3.1.20). Catalysed by lipoate---protein ligase: NAEGRDRAFT_72499.
  Hexadecanoic acid <=> Palmitoyl-CoA. Palmitoyl-CoA + H2O <=> CoA + Hexadecanoic acid (R01274, EC 3.1.2.22). Catalysed by palmitoyl-protein thioesterase: NAEGRDRAFT_73120, NAEGRDRAFT_75947, NAEGRDRAFT_78993.
  Palmitoyl-CoA + Retinol <=> CoA + Retinyl palmitate (R02367, EC 2.3.1.76). Catalysed by diacylglycerol O-acyltransferase 1: NAEGRDRAFT_57973, NAEGRDRAFT_80131, NAEGRDRAFT_80541.
  Retinol <=> Retinal. Retinol + NAD+ <=> Retinal + NADH + H+ (R02124, EC 1.1.1.1). Catalysed by S-(hydroxymethyl)glutathione dehydrogenase / alcohol dehydrogenase: NAEGRDRAFT_55836.
  Links Retinol and Retinyl ester. Acyl-CoA + Retinol <=> CoA + Retinyl ester (R02366, EC 2.3.1.76). Catalysed by diacylglycerol O-acyltransferase 1: NAEGRDRAFT_57973, NAEGRDRAFT_80131, NAEGRDRAFT_80541.
  11-cis-Retinol <=> 11-cis-Retinyl palmitate. Palmitoyl-CoA + 11-cis-Retinol <=> CoA + 11-cis-Retinyl palmitate (R08381, EC 2.3.1.76). Catalysed by diacylglycerol O-acyltransferase 1: NAEGRDRAFT_57973, NAEGRDRAFT_80131, NAEGRDRAFT_80541.
  Pantetheine 4'-phosphate <=> Dephospho-CoA. Dephospho-CoA + H2O <=> Pantetheine 4'-phosphate + AMP (R03036, EC 3.6.1.9). Catalysed by ectonucleotide pyrophosphatase/phosphodiesterase family member 1/3: NAEGRDRAFT_63323.
  Acetyl-CoA <=> Malonyl-CoA. Malonyl-CoA <=> Acetyl-CoA + CO2 (R00233, EC 4.1.1.9). Catalysed by malonyl-CoA decarboxylase: NAEGRDRAFT_76065.
  Acetoacetyl-CoA <=> Acetoacetate. Succinyl-CoA + Acetoacetate <=> Succinate + Acetoacetyl-CoA (R00410, EC 2.8.3.5). Catalysed by 3-oxoacid CoA-transferase: NAEGRDRAFT_78694.
  Acetoacetyl-CoA <=> (S)-3-Hydroxybutanoyl-CoA. (S)-3-Hydroxybutanoyl-CoA + NADP+ <=> Acetoacetyl-CoA + NADPH + H+ (R01976, EC 1.1.1.157). Catalysed by 3-hydroxybutyryl-CoA dehydrogenase: NAEGRDRAFT_38363.
  Episterol <=> 5,7,24(28)-Ergostatrienol. Episterol + 2 Ferrocytochrome b5 + Oxygen + 2 H+ <=> 5,7,24(28)-Ergostatrienol + 2 Ferricytochrome b5 + 2 H2O (R07505). Catalysed by Delta7-sterol 5-desaturase: NAEGRDRAFT_77816.
  Carnosine <=> beta-Alanyl-N(pi)-methyl-L-histidine. S-Adenosyl-L-methionine + Carnosine <=> S-Adenosyl-L-homocysteine + beta-Alanyl-N(pi)-methyl-L-histidine (R02144, EC 2.1.1.22). Catalysed by carnosine N-methyltransferase: NAEGRDRAFT_1820.
  3-Oxopropanoate <=> beta-Alanine. beta-Alanine + 2-Oxoglutarate <=> 3-Oxopropanoate + L-Glutamate (R00908, EC 2.6.1.19). Catalysed by 4-aminobutyrate aminotransferase / (S)-3-amino-2-methylpropionate transaminase: NAEGRDRAFT_37208.
  Methylmalonate <=> (R)-Methylmalonyl-CoA. Methylmalonate + CoA + ATP <=> (R)-Methylmalonyl-CoA + AMP + Diphosphate (R03383, EC 6.2.1.-). Catalysed by malonyl-CoA/methylmalonyl-CoA synthetase: NAEGRDRAFT_38119.
  Propanoyl-CoA <=> 2-Methylacetoacetyl-CoA. Propanoyl-CoA + Acetyl-CoA <=> CoA + 2-Methylacetoacetyl-CoA (R00927, EC 2.3.1.16). Catalysed by acetyl-CoA acyltransferase: NAEGRDRAFT_60894.
  Propanoyl-CoA <=> Enzyme N6-(S-propyldihydrolipoyl)lysine. Propanoyl-CoA + Enzyme N6-(dihydrolipoyl)lysine <=> CoA + Enzyme N6-(S-propyldihydrolipoyl)lysine (R10998, EC 2.3.1.168). Catalysed by 2-oxoisovalerate dehydrogenase E2 component (dihydrolipoyl transacylase): NAEGRDRAFT_78509.
  L-Glutamate <=> L-Glutamine. L-Glutamine + H2O <=> L-Glutamate + Ammonia (R00256, EC 3.5.1.2). Catalysed by glutaminase: NAEGRDRAFT_1263.
  L-Glutamate <=> (S)-1-Pyrroline-5-carboxylate. (S)-1-Pyrroline-5-carboxylate + NAD+ + 2 H2O <=> L-Glutamate + NADH + H+ (R00707, EC 1.2.1.88). Catalysed by 1-pyrroline-5-carboxylate dehydrogenase: NAEGRDRAFT_32733.
  2-Oxoglutarate <=> L-Glutamate. L-Glutamate + NAD+ + H2O <=> 2-Oxoglutarate + Ammonia + NADH + H+ (R00243, EC 1.4.1.3). Catalysed by glutamate dehydrogenase (NAD(P)+): NAEGRDRAFT_37816.
  (4R)-4-Hydroxy-2-oxoglutarate <=> L-erythro-4-Hydroxyglutamate. L-erythro-4-Hydroxyglutamate + 2-Oxoglutarate <=> (4R)-4-Hydroxy-2-oxoglutarate + L-Glutamate (R05052, EC 2.6.1.1). Catalysed by aspartate aminotransferase, cytoplasmic: NAEGRDRAFT_83004; aspartate aminotransferase, mitochondrial: NAEGRDRAFT_82879.
  L-erythro-4-Hydroxyglutamate <=> L-1-Pyrroline-3-hydroxy-5-carboxylate. L-1-Pyrroline-3-hydroxy-5-carboxylate + NAD+ + 2 H2O <=> L-erythro-4-Hydroxyglutamate + NADH + H+ (R04444, EC 1.2.1.88). Catalysed by 1-pyrroline-5-carboxylate dehydrogenase: NAEGRDRAFT_32733.
  L-erythro-4-Hydroxyglutamate <=> L-1-Pyrroline-3-hydroxy-5-carboxylate. L-1-Pyrroline-3-hydroxy-5-carboxylate + NADP+ + 2 H2O <=> L-erythro-4-Hydroxyglutamate + NADPH + H+ (R04445, EC 1.2.1.88). Catalysed by 1-pyrroline-5-carboxylate dehydrogenase: NAEGRDRAFT_32733.
  L-erythro-4-Hydroxyglutamate <=> L-4-Hydroxyglutamate semialdehyde. L-erythro-4-Hydroxyglutamate + NADH + H+ <=> L-4-Hydroxyglutamate semialdehyde + NAD+ + H2O (R05051, EC 1.2.1.88). Catalysed by 1-pyrroline-5-carboxylate dehydrogenase: NAEGRDRAFT_32733.
  Pyridoxine <=> Pyridoxine phosphate. ATP + Pyridoxine <=> ADP + Pyridoxine phosphate (R01909, EC 2.7.1.35). Catalysed by pyridoxine kinase: NAEGRDRAFT_34775.
  Pyridoxine <=> Pyridoxine phosphate. Pyridoxine + Orthophosphate <=> Pyridoxine phosphate + H2O (R01911, EC 3.1.3.74). Catalysed by pyridoxal phosphate phosphatase PHOSPHO2: NAEGRDRAFT_35477.
  Glycine <=> L-2-Amino-3-oxobutanoic acid. Acetyl-CoA + Glycine <=> CoA + L-2-Amino-3-oxobutanoic acid (R00371, EC 2.3.1.29). Catalysed by glycine C-acetyltransferase: NAEGRDRAFT_36791.
  L-Threonine <=> L-2-Amino-3-oxobutanoic acid. L-Threonine + NAD+ <=> L-2-Amino-3-oxobutanoic acid + NADH + H+ (R01465, EC 1.1.1.103). Catalysed by threonine 3-dehydrogenase: NAEGRDRAFT_66622.
  Acetate <=> Acetyl-CoA. Acetyl-CoA + H2O <=> CoA + Acetate (R00227, EC 3.1.2.1). Catalysed by acetyl-CoA hydrolase: NAEGRDRAFT_38428.
  Acetate <=> Acetyl adenylate. ATP + Acetate <=> Diphosphate + Acetyl adenylate (R00316, EC 6.2.1.1). Catalysed by acetyl-CoA synthetase: NAEGRDRAFT_35145.
  Acetyl adenylate <=> Acetyl-CoA. Acetyl adenylate + CoA <=> AMP + Acetyl-CoA (R00236, EC 6.2.1.1). Catalysed by acetyl-CoA synthetase: NAEGRDRAFT_35145.
  Acetaldehyde <=> Acetate. Acetaldehyde + NAD+ + H2O <=> Acetate + NADH + H+ (R00710, EC 1.2.1.3). Catalysed by aldehyde dehydrogenase (NAD+): NAEGRDRAFT_39494, NAEGRDRAFT_44855, NAEGRDRAFT_77543, NAEGRDRAFT_81202; aldehyde dehydrogenase family 7 member A1: NAEGRDRAFT_35633.
  Pyruvate <=> Acetyl-CoA. Pyruvate + CoA + NAD+ <=> Acetyl-CoA + CO2 + NADH + H+ (R00209, EC 1.2.1.104). Catalysed by pyruvate dehydrogenase E1 component subunit alpha: NAEGRDRAFT_56281; pyruvate dehydrogenase E1 component subunit beta: NAEGRDRAFT_39315; dihydrolipoyl dehydrogenase: NAEGRDRAFT_38237; pyruvate dehydrogenase E2 component (dihydrolipoyllysine-residue acetyltransferase): NAEGRDRAFT_38032.

This pathway is Metabolic pathways - Naegleria gruberi.
KEGG pathway ngr01100
